One subsystem of KBase model GCF_000284315.1, a genome-scale metabolic model of Leptospirillum ferrooxidans C2-3: 11 reactions and 9 genes.
The model file names no subsystems; reactions are grouped by the subsystem or pathway that their identifiers have in BiGG, VMH, KEGG or MetaCyc, so a group may be only a fragment of its pathway.

- CoA + apo-ACP <=> Adenosine 3-5-bisphosphate + ACP in the cytosol. CoA:apo-[acyl-carrier-protein] pantetheinephosphotransferase (EC 2.7.8.-, 2.7.8.7), encoded by LFE_RS08070.
- NADP + Pantoate <=> NADPH + H+ + 2-Dehydropantoate in the cytosol. (R)-Pantoate:NADP+ 2-oxidoreductase (EC 1.1.1.169), encoded by LFE_RS12750 or LFE_RS05930.
- H2O + 3-Methyl-2-oxobutanoate + 5-10-Methylenetetrahydrofolate <=> Tetrahydrofolate + 2-Dehydropantoate in the cytosol. 5,10-Methylenetetrahydrofolate:3-methyl-2-oxobutanoate hydroxymethyltransferase (EC 2.1.2.11), encoded by LFE_RS05225.
- NADPH + H+ + ALCTT <=> NADP + 2,3-Dihydroxy-isovalerate in the cytosol. 2,3-Dihydroxy-3-methylbutanoate:NADP+ oxidoreductase (isomerizing) (EC 1.1.1.86), encoded by LFE_RS12750.
- 2,3-Dihydroxy-isovalerate => H2O + 3-Methyl-2-oxobutanoate in the cytosol. 2,3-Dihydroxy-3-methylbutanoate hydro-lyase (EC 4.2.1.9), encoded by LFE_RS09450 and LFE_RS09395.
- ATP + PAN => ADP + H+ + 4-phosphopantothenate in the cytosol. ATP:pantothenate 4'-phosphotransferase (EC 2.7.1.33), no gene assigned.
- CTP + L-Cysteine + 4-phosphopantothenate => PPi + CMP + 2 H+ + (R)-4'-Phosphopantothenoyl-L-cysteine in the cytosol. (R)-4'-Phosphopantothenate:L-cysteine ligase (EC 6.3.2.5), encoded by LFE_RS04930.
- H+ + (R)-4'-Phosphopantothenoyl-L-cysteine => CO2 + Phosphopantetheine in the cytosol. N-[(R)-4'-Phosphopantothenoyl]-L-cysteine carboxy-lyase (EC 4.1.1.36), encoded by LFE_RS04930.
- ATP + Phosphopantetheine <=> PPi + Dephospho-CoA in the cytosol. ATP:pantetheine-4'-phosphate adenylyltransferase (EC 2.7.7.3), encoded by LFE_RS07255.
- ATP + Dephospho-CoA => ADP + CoA + H+ in the cytosol. ATP:dephospho-CoA 3'-phosphotransferase (EC 2.7.1.24), encoded by LFE_RS00970.
- ATP + L-Cysteine + 4-phosphopantothenate => PPi + AMP + 2 H+ + (R)-4'-Phosphopantothenoyl-L-cysteine in the cytosol. (R)-4'-Phosphopantothenate:L-cysteine ligase (EC 6.3.2.5, 6.3.2.51), encoded by LFE_RS04930.

Genes: LFE_RS04930, LFE_RS09450, LFE_RS09395, LFE_RS00970, LFE_RS07255, LFE_RS08070, LFE_RS12750, LFE_RS05930, LFE_RS05225

Subsystem: Pantothenate and CoA biosynthesis